2-Oxocarboxylic acid metabolism - Sphingopyxis sp. PAMC25046
KEGG pathway sphx01210
Organism: Sphingopyxis sp. PAMC25046 (Prokaryotes > Bacteria > Alphaproteobacteria > Sphingopyxis)
Derived from the reference map by orthology, which does not show that the pathway is active here.
Only part of this genome's gene assignments is listed here.
Class: Pathway map

Valine/isoleucine biosynthesis, pyruvate => valine / 2-oxobutanoate => isoleucine (module M00019, complete in this genome):
1. Pyruvate => (S)-2-Acetolactate. (S)-2-Acetolactate + CO2 <=> 2 Pyruvate (R00226, EC 2.2.1.6). Catalysed by acetolactate synthase I/II/III large subunit: ilvB (E5675_07465), E5675_14105; acetolactate synthase I/III small subunit: ilvN (E5675_07460).
2. (S)-2-Acetolactate <=> 3-Hydroxy-3-methyl-2-oxobutanoic acid (R05071, EC 1.1.1.86). Catalysed by ketol-acid reductoisomerase: ilvC (E5675_07455).
3. 3-Hydroxy-3-methyl-2-oxobutanoic acid => (R)-2,3-Dihydroxy-3-methylbutanoate. (R)-2,3-Dihydroxy-3-methylbutanoate + NADP+ <=> 3-Hydroxy-3-methyl-2-oxobutanoic acid + NADPH + H+ (R04440, EC 1.1.1.86). Catalysed by ketol-acid reductoisomerase: ilvC.
  Alternative to steps 2-3: (S)-2-Acetolactate => (R)-2,3-Dihydroxy-3-methylbutanoate. (R)-2,3-Dihydroxy-3-methylbutanoate + NADP+ <=> (S)-2-Acetolactate + NADPH + H+ (R04439, EC 1.1.1.86). Catalysed by ketol-acid reductoisomerase: ilvC.
4. (R)-2,3-Dihydroxy-3-methylbutanoate => 3-Methyl-2-oxobutanoic acid. (R)-2,3-Dihydroxy-3-methylbutanoate <=> 3-Methyl-2-oxobutanoic acid + H2O (R04441, EC 4.2.1.9). Catalysed by dihydroxy-acid dehydratase: ilvD (E5675_11190).
5. 3-Methyl-2-oxobutanoic acid <=> L-Valine. L-Valine + 2-Oxoglutarate <=> 3-Methyl-2-oxobutanoic acid + L-Glutamate (R01214, EC 2.6.1.42). Catalysed by branched-chain amino acid aminotransferase: E5675_16825.
6. New starting compound: 2-Oxobutanoate => (S)-2-Aceto-2-hydroxybutanoate. Pyruvate + 2-Oxobutanoate <=> (S)-2-Aceto-2-hydroxybutanoate + CO2 (R08648, EC 2.2.1.6). Catalysed by acetolactate synthase I/II/III large subunit: ilvB, E5675_14105; acetolactate synthase I/III small subunit: ilvN.
7. (S)-2-Aceto-2-hydroxybutanoate <=> (R)-3-Hydroxy-3-methyl-2-oxopentanoate (R05069, EC 1.1.1.86). Catalysed by ketol-acid reductoisomerase: ilvC.
8. (R)-3-Hydroxy-3-methyl-2-oxopentanoate => (R)-2,3-Dihydroxy-3-methylpentanoate. (R)-2,3-Dihydroxy-3-methylpentanoate + NADP+ <=> (R)-3-Hydroxy-3-methyl-2-oxopentanoate + NADPH + H+ (R05068, EC 1.1.1.86). Catalysed by ketol-acid reductoisomerase: ilvC.
9. (R)-2,3-Dihydroxy-3-methylpentanoate => (S)-3-Methyl-2-oxopentanoic acid. (R)-2,3-Dihydroxy-3-methylpentanoate <=> (S)-3-Methyl-2-oxopentanoic acid + H2O (R05070, EC 4.2.1.9). Catalysed by dihydroxy-acid dehydratase: ilvD.
10. (S)-3-Methyl-2-oxopentanoic acid <=> L-Isoleucine. L-Isoleucine + 2-Oxoglutarate <=> (S)-3-Methyl-2-oxopentanoic acid + L-Glutamate (R02199, EC 2.6.1.42). Catalysed by branched-chain amino acid aminotransferase: E5675_16825.

Citrate cycle, first carbon oxidation, oxaloacetate => 2-oxoglutarate (module M00010, complete in this genome):
1. Oxaloacetate + Acetyl-CoA => Citrate. Citrate + CoA <=> Acetyl-CoA + H2O + Oxaloacetate (R00351, EC 2.3.3.1). Catalysed by citrate synthase: E5675_12560.
2. Citrate => Isocitrate. Citrate <=> cis-Aconitate + H2O (R01325, EC 4.2.1.3). Catalysed by aconitate hydratase A / 2-methylisocitrate dehydratase: acnA (E5675_18290). Then: Isocitrate <=> cis-Aconitate + H2O (R01900, EC 4.2.1.3). Catalysed by aconitate hydratase A / 2-methylisocitrate dehydratase: acnA. Alternatively: Citrate <=> Isocitrate (R01324, EC 4.2.1.3). Catalysed by aconitate hydratase A / 2-methylisocitrate dehydratase: acnA.
3. Isocitrate => 2-Oxoglutarate. Isocitrate + NADP+ <=> Oxalosuccinate + NADPH + H+ (R01899, EC 1.1.1.42). Catalysed by isocitrate dehydrogenase: E5675_06190. Then: Oxalosuccinate <=> 2-Oxoglutarate + CO2 (R00268, EC 1.1.1.42). Catalysed by isocitrate dehydrogenase: E5675_06190. Alternatively: Isocitrate + NADP+ <=> 2-Oxoglutarate + CO2 + NADPH + H+ (R00267, EC 1.1.1.42). Catalysed by isocitrate dehydrogenase: E5675_06190.

Ornithine biosynthesis, glutamate => ornithine (module M00028, complete in this genome):
1. L-Glutamate => N-Acetyl-L-glutamate. Acetyl-CoA + L-Glutamate <=> CoA + N-Acetyl-L-glutamate (R00259, EC 2.3.1.1). Catalysed by glutamate N-acetyltransferase / amino-acid N-acetyltransferase: argJ (E5675_02935).
2. N-Acetyl-L-glutamate => N-Acetyl-L-glutamate 5-phosphate. ATP + N-Acetyl-L-glutamate <=> ADP + N-Acetyl-L-glutamate 5-phosphate (R02649, EC 2.7.2.8). Catalysed by acetylglutamate kinase: argB (E5675_00940).
3. N-Acetyl-L-glutamate 5-phosphate => N-Acetyl-L-glutamate 5-semialdehyde. N-Acetyl-L-glutamate 5-semialdehyde + Orthophosphate + NADP+ <=> N-Acetyl-L-glutamate 5-phosphate + NADPH + H+ (R03443, EC 1.2.1.38). Catalysed by N-acetyl-gamma-glutamyl-phosphate reductase: argC (E5675_13705).
4. N-Acetyl-L-glutamate 5-semialdehyde => N-Acetylornithine. N-Acetylornithine + 2-Oxoglutarate <=> N-Acetyl-L-glutamate 5-semialdehyde + L-Glutamate (R02283, EC 2.6.1.11). Catalysed by acetylornithine/N-succinyldiaminopimelate aminotransferase: E5675_12255.
5. N-Acetylornithine => L-Ornithine. N-Acetylornithine + H2O <=> Acetate + L-Ornithine (R00669, EC 3.5.1.16). Catalysed by acetylornithine deacetylase: argE (E5675_09015). Alternatively: N-Acetylornithine + L-Glutamate <=> L-Ornithine + N-Acetyl-L-glutamate (R02282, EC 2.3.1.35). Catalysed by glutamate N-acetyltransferase / amino-acid N-acetyltransferase: argJ.

Leucine biosynthesis, 2-oxoisovalerate => 2-oxoisocaproate (module M00432, complete in this genome):
1. 3-Methyl-2-oxobutanoic acid + Acetyl-CoA => alpha-Isopropylmalate. alpha-Isopropylmalate + CoA <=> Acetyl-CoA + 3-Methyl-2-oxobutanoic acid + H2O (R01213, EC 2.3.3.13). Catalysed by 2-isopropylmalate synthase: leuA (E5675_07400).
2. alpha-Isopropylmalate => (2R,3S)-3-Isopropylmalate. alpha-Isopropylmalate <=> 2-Isopropylmaleate + H2O (R03968, EC 4.2.1.33). Catalysed by 3-isopropylmalate/(R)-2-methylmalate dehydratase large subunit: leuC (E5675_02485), leuC (E5675_13415); 3-isopropylmalate/(R)-2-methylmalate dehydratase small subunit: leuD (E5675_02480), leuD (E5675_13410). Then: (2R,3S)-3-Isopropylmalate <=> 2-Isopropylmaleate + H2O (R04001, EC 4.2.1.33). Catalysed by 3-isopropylmalate/(R)-2-methylmalate dehydratase large subunit: leuC; 3-isopropylmalate/(R)-2-methylmalate dehydratase small subunit: leuD.
3. (2R,3S)-3-Isopropylmalate => 4-Methyl-2-oxopentanoate. (2R,3S)-3-Isopropylmalate + NAD+ <=> (2S)-2-Isopropyl-3-oxosuccinate + NADH + H+ (R04426, EC 1.1.1.85). Catalysed by 3-isopropylmalate dehydrogenase: leuB (E5675_10415). Then: 4-Methyl-2-oxopentanoate + CO2 <=> (2S)-2-Isopropyl-3-oxosuccinate (R01652). Non-enzymatic.

Ectoine biosynthesis, aspartate => ectoine (module M00033, complete in this genome):
1. L-Aspartate => 4-Phospho-L-aspartate. ATP + L-Aspartate <=> ADP + 4-Phospho-L-aspartate (R00480, EC 2.7.2.4). Catalysed by aspartate kinase: E5675_00340, E5675_05295.
2. 4-Phospho-L-aspartate => L-Aspartate 4-semialdehyde. L-Aspartate 4-semialdehyde + Orthophosphate + NADP+ <=> 4-Phospho-L-aspartate + NADPH + H+ (R02291, EC 1.2.1.11). Catalysed by aspartate-semialdehyde dehydrogenase: E5675_02805.
3. L-Aspartate 4-semialdehyde => L-2,4-Diaminobutanoate. L-Glutamate + L-Aspartate 4-semialdehyde <=> 2-Oxoglutarate + L-2,4-Diaminobutanoate (R06977, EC 2.6.1.76). Catalysed by diaminobutyrate-2-oxoglutarate transaminase: ectB (E5675_00355).
4. L-2,4-Diaminobutanoate => N(gamma)-Acetyldiaminobutyrate. L-2,4-Diaminobutanoate + Acetyl-CoA <=> N(gamma)-Acetyldiaminobutyrate + CoA (R06978, EC 2.3.1.178). Catalysed by L-2,4-diaminobutyric acid acetyltransferase: ectA (E5675_00360).
5. N(gamma)-Acetyldiaminobutyrate => Ectoine. N(gamma)-Acetyldiaminobutyrate <=> H2O + Ectoine (R06979, EC 4.2.1.108). Catalysed by L-ectoine synthase: E5675_00350.

Isoleucine biosynthesis, pyruvate => 2-oxobutanoate (module M00535, partly present):
1. Pyruvate => (R)-2-Methylmalate. Reaction R07399.
2. (R)-2-Methylmalate => 2-Methylmaleate. (R)-2-Methylmalate <=> 2-Methylmaleate + H2O (R03896, EC 4.2.1.35). Catalysed by 3-isopropylmalate/(R)-2-methylmalate dehydratase large subunit: leuC; 3-isopropylmalate/(R)-2-methylmalate dehydratase small subunit: leuD.
3. 2-Methylmaleate => D-erythro-3-Methylmalate. 2-Methylmaleate + H2O <=> D-erythro-3-Methylmalate (R03898, EC 4.2.1.35). Catalysed by 3-isopropylmalate/(R)-2-methylmalate dehydratase large subunit: leuC; 3-isopropylmalate/(R)-2-methylmalate dehydratase small subunit: leuD.
4. D-erythro-3-Methylmalate => 2-Oxobutanoate. 2-Oxobutanoate + CO2 + NADH + H+ <=> D-erythro-3-Methylmalate + NAD+ (R00994, EC 1.1.1.85). Catalysed by 3-isopropylmalate dehydrogenase: leuB.

Further reactions:
  Links 2-Oxoglutarate + L-Phenylalanine and L-Glutamate + Phenylpyruvate. L-Phenylalanine + 2-Oxoglutarate <=> Phenylpyruvate + L-Glutamate (R00694, EC 2.6.1.1). Catalysed by aspartate aminotransferase: E5675_03120, E5675_18035.
  Links 2-Oxoglutarate + L-Tyrosine and L-Glutamate + 3-(4-Hydroxyphenyl)pyruvate. L-Tyrosine + 2-Oxoglutarate <=> 3-(4-Hydroxyphenyl)pyruvate + L-Glutamate (R00734, EC 2.6.1.1). Catalysed by aspartate aminotransferase: E5675_03120, E5675_18035.
  2-Oxoglutarate => Succinyl-CoA. 2 Reduced ferredoxin + Succinyl-CoA + CO2 + 2 H+ <=> 2 Oxidized ferredoxin + 2-Oxoglutarate + CoA (R01197, EC 1.2.7.11, 1.2.7.3). Catalysed by 2-oxoglutarate/2-oxoacid ferredoxin oxidoreductase subunit alpha: E5675_10245; 2-oxoglutarate/2-oxoacid ferredoxin oxidoreductase subunit beta: E5675_10250.
  2-Oxoglutarate => Succinyl-CoA. 2-Oxoglutarate + CoA + NAD+ <=> Succinyl-CoA + CO2 + NADH + H+ (R08549, EC 1.2.1.105). Catalysed by 2-oxoglutarate dehydrogenase E1 component: E5675_17340; dihydrolipoyl dehydrogenase: lpdA (E5675_10895), lpdA (E5675_17330); 2-oxoglutarate dehydrogenase E2 component (dihydrolipoamide succinyltransferase): odhB (E5675_17335).
  2-Oxoadipate => Glutaryl-CoA. 2-Oxoadipate + CoA + NAD+ <=> Glutaryl-CoA + CO2 + NADH + H+ (R01933, EC 1.2.1.-). Catalysed by dihydrolipoyl dehydrogenase: lpdA; 2-oxoglutarate dehydrogenase E2 component (dihydrolipoamide succinyltransferase): odhB.
  Pyruvate => Acetyl-CoA. Pyruvate + CoA + NAD+ <=> Acetyl-CoA + CO2 + NADH + H+ (R00209, EC 1.2.1.104). Catalysed by pyruvate dehydrogenase E1 component subunit alpha: pdhA (E5675_12875); pyruvate dehydrogenase E1 component subunit beta: E5675_12870; dihydrolipoyl dehydrogenase: lpdA; pyruvate dehydrogenase E2 component (dihydrolipoyllysine-residue acetyltransferase): E5675_10905.
  Pyruvate => Acetyl-CoA. 2 Reduced ferredoxin + Acetyl-CoA + CO2 + 2 H+ <=> 2 Oxidized ferredoxin + Pyruvate + CoA (R01196, EC 1.2.7.11). Catalysed by 2-oxoglutarate/2-oxoacid ferredoxin oxidoreductase subunit alpha: E5675_10245; 2-oxoglutarate/2-oxoacid ferredoxin oxidoreductase subunit beta: E5675_10250.
  3-Methyl-2-oxobutanoic acid => 2-Methylpropanoyl-CoA. 3-Methyl-2-oxobutanoic acid + CoA + NAD+ <=> 2-Methylpropanoyl-CoA + CO2 + NADH + H+ (R01210, EC 1.2.1.25). Catalysed by 2-oxoisovalerate dehydrogenase E1 component subunit alpha: E5675_12115; 2-oxoisovalerate dehydrogenase E1 component subunit beta: E5675_12110; dihydrolipoyl dehydrogenase: lpdA; 2-oxoisovalerate dehydrogenase E2 component (dihydrolipoyl transacylase): E5675_12105; 2-oxoisovalerate dehydrogenase E1 component: E5675_20310.
  2-Oxobutanoate <=> (S)-2-Aminobutanoate. (S)-2-Aminobutanoate + 2-Oxoglutarate <=> 2-Oxobutanoate + L-Glutamate (R10991, EC 2.6.1.42). Catalysed by branched-chain amino acid aminotransferase: E5675_16825.
  (S)-3-Methyl-2-oxopentanoic acid => (S)-2-Methylbutanoyl-CoA. (S)-3-Methyl-2-oxopentanoic acid + CoA + NAD+ <=> (S)-2-Methylbutanoyl-CoA + CO2 + NADH + H+ (R03171, EC 1.2.1.25). Catalysed by 2-oxoisovalerate dehydrogenase E1 component subunit alpha: E5675_12115; 2-oxoisovalerate dehydrogenase E1 component subunit beta: E5675_12110; dihydrolipoyl dehydrogenase: lpdA; 2-oxoisovalerate dehydrogenase E2 component (dihydrolipoyl transacylase): E5675_12105; 2-oxoisovalerate dehydrogenase E1 component: E5675_20310.
  Oxaloacetate <=> L-Aspartate. L-Aspartate + 2-Oxoglutarate <=> Oxaloacetate + L-Glutamate (R00355, EC 2.6.1.1). Catalysed by aspartate aminotransferase: E5675_03120, E5675_18035.
  alpha-Isopropylmalate => (2R,3S)-3-Isopropylmalate. (2R,3S)-3-Isopropylmalate <=> alpha-Isopropylmalate (R10170, EC 4.2.1.33). Catalysed by 3-isopropylmalate/(R)-2-methylmalate dehydratase large subunit: leuC; 3-isopropylmalate/(R)-2-methylmalate dehydratase small subunit: leuD.
  (2R,3S)-3-Isopropylmalate => 4-Methyl-2-oxopentanoate. (2R,3S)-3-Isopropylmalate + NAD+ <=> 4-Methyl-2-oxopentanoate + CO2 + NADH + H+ (R10052, EC 1.1.1.85). Catalysed by 3-isopropylmalate dehydrogenase: leuB.
  4-Methyl-2-oxopentanoate <=> L-Leucine. L-Leucine + 2-Oxoglutarate <=> 4-Methyl-2-oxopentanoate + L-Glutamate (R01090, EC 2.6.1.42). Catalysed by branched-chain amino acid aminotransferase: E5675_16825.
  4-Methyl-2-oxopentanoate => 3-Methylbutanoyl-CoA. 4-Methyl-2-oxopentanoate + CoA + NAD+ <=> 3-Methylbutanoyl-CoA + CO2 + NADH + H+ (R01651, EC 1.2.1.25). Catalysed by 2-oxoisovalerate dehydrogenase E1 component subunit alpha: E5675_12115; 2-oxoisovalerate dehydrogenase E1 component subunit beta: E5675_12110; dihydrolipoyl dehydrogenase: lpdA; 2-oxoisovalerate dehydrogenase E2 component (dihydrolipoyl transacylase): E5675_12105; 2-oxoisovalerate dehydrogenase E1 component: E5675_20310.
  2-(2'-Methylthio)ethylmalic acid <=> 3-(2'-Methylthio)ethylmalic acid (R08620, EC 4.2.1.170). Catalysed by 3-isopropylmalate/(R)-2-methylmalate dehydratase large subunit: leuC.
  Links 2-Oxo-5-methylthiopentanoic acid and Homomethionine. 2-Oxo-5-methylthiopentanoic acid + L-Amino acid <=> Homomethionine + 2-Oxo acid (R08622, EC 2.6.1.-). Catalysed by branched-chain amino acid aminotransferase: E5675_16825.
  2-(3'-Methylthio)propylmalic acid <=> 3-(3'-Methylthio)propylmalic acid (R08624, EC 4.2.1.170). Catalysed by 3-isopropylmalate/(R)-2-methylmalate dehydratase large subunit: leuC.
  Links 2-Oxo-6-methylthiohexanoic acid and Dihomomethionine. 2-Oxo-6-methylthiohexanoic acid + L-Amino acid <=> Dihomomethionine + 2-Oxo acid (R08626, EC 2.6.1.-). Catalysed by branched-chain amino acid aminotransferase: E5675_16825.
  2-(4'-Methylthio)butylmalic acid <=> 3-(4'-Methylthio)butylmalic acid (R08628, EC 4.2.1.170). Catalysed by 3-isopropylmalate/(R)-2-methylmalate dehydratase large subunit: leuC.
  2-(5'-Methylthio)pentylmalic acid <=> 3-(5'-Methylthio)pentylmalic acid (R08634, EC 4.2.1.170). Catalysed by 3-isopropylmalate/(R)-2-methylmalate dehydratase large subunit: leuC.
  2-(6'-Methylthio)hexylmalic acid <=> 3-(6'-Methylthio)hexylmalic acid (R08641, EC 4.2.1.170). Catalysed by 3-isopropylmalate/(R)-2-methylmalate dehydratase large subunit: leuC.
  2-(7'-Methylthio)heptylmalic acid <=> 3-(7'-Methylthio)heptylmalic acid (R08645, EC 4.2.1.170). Catalysed by 3-isopropylmalate/(R)-2-methylmalate dehydratase large subunit: leuC.

Modules complete in this genome:
  Valine/isoleucine biosynthesis, pyruvate => valine / 2-oxobutanoate => isoleucine (M00019)
  Ornithine biosynthesis, glutamate => ornithine (M00028)
  Ectoine biosynthesis, aspartate => ectoine (M00033)
  Citrate cycle, first carbon oxidation, oxaloacetate => 2-oxoglutarate (M00010)
  Citrate cycle, second carbon oxidation, 2-oxoglutarate => oxaloacetate (M00011)
  Leucine biosynthesis, 2-oxoisovalerate => 2-oxoisocaproate (M00432)
  Pyruvate oxidation, pyruvate => acetyl-CoA (M00307)
